iRC1080 (opencobra/m_model_collection): Transport, chloroplast
Organism: an organism or community that the file does not name
107 reactions and 54 genes.
The model file names no subsystems; reactions are grouped by the subsystem or pathway that their identifiers have in BiGG, VMH, KEGG or MetaCyc, so a group may be only a fragment of its pathway.

reaction | equation | compartment | EC | gene rule | PMID
1ACPCth: 1-Aminocyclopropane-1-carboxylate transport, chloroplast | 1-Aminocyclopropane-1-carboxylate [cytosol] <-> 1-Aminocyclopropane-1-carboxylate [chloroplast] | several | - | - | -
23DHMBth: 2,3-Dihydroxy-3-methylbutanoate transport, chloroplast | (R)-2,3-Dihydroxy-3-methylbutanoate [cytosol] <-> (R)-2,3-Dihydroxy-3-methylbutanoate [chloroplast] | several | - | - | -
23DHMPth: 2,3-Dihydroxy-3-methylpentanoate transport, chloroplast | (R)-2,3-Dihydroxy-3-methylpentanoate [cytosol] <-> (R)-2,3-Dihydroxy-3-methylpentanoate [chloroplast] | several | - | - | -
2PGLYCth: 2-Phosphoglycolate transport via passive diffusion, chloroplast | 2-Phosphoglycolate [chloroplast] <-> 2-Phosphoglycolate [cytosol] | several | - | - | -
2PGth: glycerate transport, chloroplast | D-Glycerate 2-phosphate [cytosol] <-> D-Glycerate 2-phosphate [chloroplast] | several | - | - | -
3C3HMPth: 3-Carboxy-3-hydroxy-4-methylpentanoate transport, chloroplast | 3-Carboxy-3-hydroxy-4-methylpentanoate [cytosol] <-> 3-Carboxy-3-hydroxy-4-methylpentanoate [chloroplast] | several | - | - | -
3MOBth: 3-Methyl-2-oxobutanoate transport, chloroplast | 3-Methyl-2-oxobutanoate [cytosol] <-> 3-Methyl-2-oxobutanoate [chloroplast] | several | - | - | -
4ABUTth: 4-aminobutanoate transport via diffusion, chloroplast | 4-Aminobutanoate [cytosol] <-> 4-Aminobutanoate [chloroplast] | several | - | - | -
4ABUTthi: Gamma-aminobutyric acid permease, chloroplast | 4-Aminobutanoate [cytosol] + H+ [cytosol] -> H+ [chloroplast] + 4-Aminobutanoate [chloroplast] | several | - | CRv4_Au5.s4.g11803.t1 | -
5MTAth: 5-Methylthioadenosine transport via diffusion, chloroplast | 5-Methylthioadenosine [cytosol] <-> 5-Methylthioadenosine [chloroplast] | several | - | - | -
6PGLthr: 6-phospho-D-glucono-1,5-lactone transport via diffusion, chloroplast | 6-phospho-D-glucono-1,5-lactone [cytosol] <-> 6-phospho-D-glucono-1,5-lactone [chloroplast] | several | - | - | -
ACCOAth: Acetyl-CoA:CoA antiporter, chloroplast | Acetyl-CoA [cytosol] + CoA [chloroplast] <-> Acetyl-CoA [chloroplast] + CoA [cytosol] | several | - | CRv4_Au5.s7.g14228.t1 | -
ACSERthi: efflux pump for O-acetylserine, chloroplast | O-Acetyl-L-serine [chloroplast] -> O-Acetyl-L-serine [cytosol] | several | - | CRv4_Au5.s12.g3233.t1 | -
ACth: acetate transport, chloroplast | Acetate [cytosol] <-> Acetate [chloroplast] | several | - | - | -
AIRth: AIR transport, chloroplast | 5-amino-1-(5-phospho-D-ribosyl)imidazole [cytosol] <-> H+ [chloroplast] + 5-amino-1-(5-phospho-D-ribosyl)imidazole [chloroplast] | several | - | - | -
ALABth: beta-alanine transport, chloroplast | beta-Alanine [cytosol] <-> beta-Alanine [chloroplast] | several | - | - | -
AMETAMth: S-Adenosylmethioninamine transport via diffusion, chloroplast | S-Adenosylmethioninamine [cytosol] <-> S-Adenosylmethioninamine [chloroplast] | several | - | - | -
AMETt2h: S-Adenosyl-L-methionine reversible transport, chloroplast | S-Adenosyl-L-methionine [chloroplast] + S-Adenosyl-L-homocysteine [cytosol] <-> S-Adenosyl-L-homocysteine [chloroplast] + S-Adenosyl-L-methionine [cytosol] | several | - | CRv4_Au5.s6.g13125.t1 | -
AMPth: AMP transport, chloroplast | AMP [cytosol] <-> AMP [chloroplast] | several | - | - | -
ASPNA1th: Aspartate:Na+ symporter, chloroplast | Sodium [cytosol] + L-Aspartate [cytosol] <-> Sodium [chloroplast] + L-Aspartate [chloroplast] | several | - | CRv4_Au5.s10.g767.t1 | -
ASPth: Amino acid transporter (asp-L), chloroplast | H+ [cytosol] + L-Aspartate [cytosol] <-> H+ [chloroplast] + L-Aspartate [chloroplast] | several | - | CRv4_Au5.s6.g12686.t1 | -
ASPSAth: aspartate semialdehyde transport, chloroplast | L-Aspartate 4-semialdehyde [cytosol] <-> L-Aspartate 4-semialdehyde [chloroplast] | several | - | - | -
CMPth: CMP transport via diffusion, chloroplast | CMP [cytosol] <-> CMP [chloroplast] | several | - | - | -
CO2th: CO2 chloroplast transport | CO2 [cytosol] -> CO2 [chloroplast] | several | - | - | -
COAth: CoA transporter, chloroplast | CoA [cytosol] <-> CoA [chloroplast] | several | - | - | -
CTPth: CTP transport via diffusion, chloroplast | CTP [cytosol] <-> CTP [chloroplast] | several | - | - | -
CYSth: cysteine transport, chloroplast | L-Cysteine [cytosol] <-> L-Cysteine [chloroplast] | several | - | - | -
DMPPth: dimethylallyl-diphosphate transport | Dimethylallyl diphosphate [chloroplast] <-> Dimethylallyl diphosphate [cytosol] | several | - | - | -
ETOHth: ethanol transport to chloroplast (diffusion) | Ethanol [cytosol] <-> Ethanol [chloroplast] | several | - | - | -
F6PBth: beta-fructose 6-phosphate transport, chloroplast | beta-D-Fructose 6-phosphate [chloroplast] -> beta-D-Fructose 6-phosphate [cytosol] | several | - | - | -
FA160h: fatty acid transport (16:0) | Hexadecanoate (n-C16:0) [chloroplast] <-> Hexadecanoate (n-C16:0) [cytosol] | several | - | - | -
FA1619Zh: fatty acid transport (16:1(9Z)) | Hexadecenoate (16:1(9Z)) [chloroplast] <-> Hexadecenoate (16:1(9Z)) [cytosol] | several | - | - | -
FA180h: fatty acid transport (18:0) | octadecanoate (n-C18:0) [chloroplast] <-> octadecanoate (n-C18:0) [cytosol] | several | - | - | -
FA18111Zh: fatty acid transport (18:1(11Z)) | octadecenoate (18:1(11Z)) [chloroplast] <-> octadecenoate (18:1(11Z)) [cytosol] | several | - | - | -
FA1819Zh: fatty acid transport (18:1(9Z)) | octadecenoate (18:1(9Z)) [chloroplast] <-> octadecenoate (18:1(9Z)) [cytosol] | several | - | - | -
FADH2th: FADH2 transport, chloroplast | FADH2 [cytosol] <-> FADH2 [chloroplast] | several | - | - | -
FADth: FAD transport by free diffusion, chloroplast | FAD [cytosol] <-> FAD [chloroplast] | several | - | - | -
FE2th: ferrous iron transport, chloroplast | Fe2+ [cytosol] -> Fe2+ [chloroplast] | several | - | (CRv4_Au5.s7.g14534.t1 and CRv4_Au5.s7.g14533.t1) or (CRv4_Au5.s23.g9861.t1 and CRv4_Au5.s12.g3671.t1) | -
FE3abch: ferric iron transport (ABC-type), chloroplast | H2O [cytosol] + Fe3+ [cytosol] + ATP [cytosol] -> Fe3+ [chloroplast] + Phosphate [cytosol] + H+ [cytosol] + ADP [cytosol] | several | 3.6.3.30 | CRv4_Au5.s6.g13383.t1 | -
FORthi: formate transport out via proton symport, chloroplast | H+ [chloroplast] + Formate [chloroplast] -> H+ [cytosol] + Formate [cytosol] | several | - | CRv4_Au5.s12.g3889.t1 or CRv4_Au5.s6.g13574.t1 or CRv4_Au5.s9.g15694.t1 | -
FRDPth: farnesyl pyrophosphate transport | trans,trans-Farnesyl diphosphate [chloroplast] <-> trans,trans-Farnesyl diphosphate [cytosol] | several | - | - | -
GALth: Galactose:H+ symporter, chloroplast | D-Galactose [cytosol] + H+ [cytosol] <-> H+ [chloroplast] + D-Galactose [chloroplast] | several | - | CRv4_Au5.s3.g11276.t1 | -
GLNth: Vacuolar amino acid transporter (gln-L), chloroplast | H+ [cytosol] + L-Glutamine [cytosol] <-> H+ [chloroplast] + L-Glutamine [chloroplast] | several | - | CRv4_Au5.s13.g4507.t1 | -
GLU4ABUTthi: Glutamate:gamma-aminobutyrate antiporter, chloroplast irreversible | 4-Aminobutanoate [cytosol] + L-Glutamate [chloroplast] -> L-Glutamate [cytosol] + 4-Aminobutanoate [chloroplast] | several | - | CRv4_Au5.s6.g13244.t1 | -
GLUNA1th: Glutamate:Na+ symporter, chloroplast | Sodium [chloroplast] + L-Glutamate [chloroplast] -> L-Glutamate [cytosol] + Sodium [cytosol] | several | - | CRv4_Au5.s10.g767.t1 | -
GLUth: Amino acid transporter (glu-L), chloroplast | H+ [chloroplast] + L-Glutamate [chloroplast] -> L-Glutamate [cytosol] + H+ [cytosol] | several | - | CRv4_Au5.s6.g12686.t1 | -
GLYC3Pth: glycerol 3-phosphate transport (chloroplast) | Glycerol 3-phosphate [chloroplast] -> Glycerol 3-phosphate [cytosol] | several | - | CRv4_Au5.s12.g3133.t1 | -
GLYCLTth: glycolate transport, chloroplast | Glycolate [cytosol] <-> Glycolate [chloroplast] | several | - | - | -
GLYCth: Glycerol:H+ symporter, chloroplast | Glycerol [cytosol] + H+ [cytosol] <-> Glycerol [chloroplast] + H+ [chloroplast] | several | - | CRv4_Au5.s14.g5402.t1 | -
GLYNA1th: Neutral amino acid transporter (gly), chloroplast | Sodium [cytosol] + Glycine [cytosol] <-> Sodium [chloroplast] + Glycine [chloroplast] | several | - | CRv4_Au5.s2.g9042.t1 | -
GLYth: Amino acid transporter (gly), chloroplast | H+ [cytosol] + Glycine [cytosol] <-> H+ [chloroplast] + Glycine [chloroplast] | several | - | CRv4_Au5.s1.g1788.t1 or CRv4_Au5.s7.g14019.t1 | -
GRDPth: geranyl pyrophosphate transport | Geranyl diphosphate [chloroplast] <-> Geranyl diphosphate [cytosol] | several | - | - | -
H2Oth: H2O transport, chloroplast | H2O [cytosol] <-> H2O [chloroplast] | several | - | CRv4_Au5.s12.g4049.t1 or CRv4_Au5.s17.g7269.t1 | -
H2th: hydrogen transport, chloroplast | H2 [cytosol] <-> H2 [chloroplast] | several | - | - | -
HCYSth: homocysteine transport, chloropalst | L-Homocysteine [cytosol] <-> L-Homocysteine [chloroplast] | several | - | - | -
HGENTISth: homogentisate transport | Homogentisate [cytosol] <-> Homogentisate [chloroplast] | several | - | - | -
HISth: Amino acid transporter (his-L), chloroplast | H+ [cytosol] + L-Histidine [cytosol] <-> H+ [chloroplast] + L-Histidine [chloroplast] | several | - | CRv4_Au5.s1.g1788.t1 or CRv4_Au5.s7.g14019.t1 | -
ILEth: Vacuolar amino acid transporter (ile-L), chloroplast | H+ [cytosol] + L-Isoleucine [cytosol] <-> H+ [chloroplast] + L-Isoleucine [chloroplast] | several | - | CRv4_Au5.s13.g4507.t1 | -
IMPth: IMP transport, chloroplast | IMP [cytosol] <-> IMP [chloroplast] | several | - | - | -
IPDPth: isopentenyl-diphosphate transport | Isopentenyl diphosphate [chloroplast] <-> Isopentenyl diphosphate [cytosol] | several | - | - | -
LEUth: Vacuolar amino acid transporter (leu-L), chloroplast | L-Leucine [cytosol] + H+ [cytosol] <-> H+ [chloroplast] + L-Leucine [chloroplast] | several | - | CRv4_Au5.s13.g4507.t1 | -
LNLCth: linoleic acid transport, chloroplast | linoleic acid (all cis C18:2) n-6 [cytosol] <-> linoleic acid (all cis C18:2) n-6 [chloroplast] | several | - | CRv4_Au5.s16.g6221.t1 | -
MANth: mannose transport, chloroplast | D-Mannose [cytosol] <-> D-Mannose [chloroplast] | several | - | - | -
METHFth: 5,10-Methenyltetrahydrofolate uptake carrier, chloroplast | H+ [cytosol] + 5,10-Methenyltetrahydrofolate [cytosol] <-> H+ [chloroplast] + 5,10-Methenyltetrahydrofolate [chloroplast] | several | - | CRv4_Au5.s6.g13617.t1 or CRv4_Au5.s14.g5379.t1 | -
MG2th: Divalent cation (Mg2+) transport system, chloroplast | Magnesium [cytosol] <-> Magnesium [chloroplast] | several | - | CRv4_Au5.s13.g4356.t1 | -
NA1ATPaseh: Na+-translocating F-type ATPase, chloroplast | Sodium [chloroplast] + H2O [chloroplast] + ATP [chloroplast] -> H+ [chloroplast] + Sodium [cytosol] + Phosphate [chloroplast] + ADP [chloroplast] | several | 3.6.3.15, 3.6.3.7 | CRv4_Au5.s18.g8048.t1 | -
NA1Hth: Na+/H+ antiporter, chloroplast | H+ [chloroplast] + Sodium [cytosol] <-> Sodium [chloroplast] + H+ [cytosol] | several | - | CRv4_Au5.s16.g6479.t1 or CRv4_Au5.s2.g9429.t1 | -
NA1th: Voltage-sensitive Na+ channel, chloroplast | Sodium [cytosol] <-> Sodium [chloroplast] | several | - | CRv4_Au5.s16.g6362.t1 | -
NADHth: nadh transport, chloroplast | NADH [cytosol] <-> NADH [chloroplast] | several | - | - | -
NADPHth: NADPH transport | NADPH [chloroplast] -> NADPH [cytosol] | several | - | - | -
NADPth: NADP transport  by free diffusion, chloroplast | NADP+ [cytosol] <-> NADP+ [chloroplast] | several | - | - | -
NADth: nad transport, chloroplast | NAD+ [cytosol] -> NAD+ [chloroplast] | several | - | - | -
NH4th: ammonia transport, chloroplast | H+ [cytosol] + Ammonium [cytosol] <-> H+ [chloroplast] + Ammonium [chloroplast] | several | - | - | -
NO2th: nitrite transport, chloroplast | Nitrite [cytosol] <-> Nitrite [chloroplast] | several | - | CRv4_Au5.s2.g9015.t2 or CRv4_Au5.s9.g15392.t1 or CRv4_Au5.s9.g15690.t1 | -
O2thr: O2 transport (diffusion), chloroplast | O2 [cytosol] <-> O2 [chloroplast] | several | - | - | -
PAPSPAPthr: PAPS:PAP antiporter, chloroplast | 3'-Phosphoadenylyl sulfate [chloroplast] + Adenosine 3',5'-bisphosphate [cytosol] <-> 3'-Phosphoadenylyl sulfate [cytosol] + Adenosine 3',5'-bisphosphate [chloroplast] | several | - | CRv4_Au5.s6.g12600.t1 | -
PEPPIth: Phosphoenolpyruvate:Pi antiporter, chloroplast | Phosphoenolpyruvate [cytosol] + Phosphate [chloroplast] -> Phosphate [cytosol] + Phosphoenolpyruvate [chloroplast] | several | - | CRv4_Au5.s2.g8924.t1 or CRv4_Au5.s3.g10394.t1 or CRv4_Au5.s6.g12674.t1 or CRv4_Au5.s8.g15049.t1 or CRv4_Au5.s8.g15107.t1 | -
PHEMEth: protoheme transport (chloroplast) | Protoheme [chloroplast] <-> Protoheme [cytosol] | several | - | - | -
PHEth: phenylalanine transport, chloroplast | L-Phenylalanine [cytosol] <-> L-Phenylalanine [chloroplast] | several | - | - | -
PINA1th: Pi:Na+ symporter, chloroplast | Sodium [chloroplast] + Phosphate [chloroplast] -> Phosphate [cytosol] + Sodium [cytosol] | several | - | CRv4_Au5.s12.g2868.t1 or CRv4_Au5.s12.g2906.t1 or CRv4_Au5.s2.g9693.t1 or CRv4_Au5.s2.g9695.t1 | -
PMTCOAth: palmitoyl-CoA transport (chloroplast) | Palmitoyl-CoA (n-C16:0CoA) [cytosol] <-> Palmitoyl-CoA (n-C16:0CoA) [chloroplast] | several | - | - | -
PPAth: propanoate transport, chloroplast | Propionate (n-C3:0) [cytosol] <-> Propionate (n-C3:0) [chloroplast] | several | - | - | -
PPCOAth: propanoyl-CoA transport, chloroplast | Propanoyl-CoA [cytosol] <-> Propanoyl-CoA [chloroplast] | several | - | - | -
PPHNth: prephenate transport, chloroplast | Prephenate [cytosol] <-> Prephenate [chloroplast] | several | - | - | -
PPIth: PPI chloroplast transport | H+ [chloroplast] + Diphosphate [chloroplast] -> Diphosphate [cytosol] | several | - | - | -
PTRCthr: putrecine:proton antiporter (reversible), chloroplast | H+ [chloroplast] + Putrescine [cytosol] <-> H+ [cytosol] + Putrescine [chloroplast] | several | - | CRv4_Au5.s11.g2503.t1 | -
PYRth: pyruvate transport by free diffusion, chloroplast | Pyruvate [cytosol] <-> Pyruvate [chloroplast] | several | - | - | -
R5Pth: Ribose 5-phosphate exchange, chloroplast | alpha-D-Ribose 5-phosphate [cytosol] <-> alpha-D-Ribose 5-phosphate [chloroplast] | several | - | - | -
RIBFLVth: riboflavin transport, chloroplast | Riboflavin [cytosol] <-> Riboflavin [chloroplast] | several | - | - | -
SERNA1th: Neutral amino acid transporter (ser-L), chloroplast | L-Serine [cytosol] + Sodium [cytosol] <-> Sodium [chloroplast] + L-Serine [chloroplast] | several | - | CRv4_Au5.s2.g9042.t1 | -
SERth: Amino acid transporter (ser-L), chloroplast | L-Serine [cytosol] + H+ [cytosol] <-> H+ [chloroplast] + L-Serine [chloroplast] | several | - | CRv4_Au5.s1.g1788.t1 or CRv4_Au5.s7.g14019.t1 | -
SQDG18111Z160th: sulfolipid transport (18:1(11Z)/16:0) | Sulfoquinovosyldiacylglycerol (1-(11Z)-octadecenoyl,2-hexadecanoyl, 18:1(11Z)/16:0) [chloroplast] <-> Sulfoquinovosyldiacylglycerol (1-(11Z)-octadecenoyl,2-hexadecanoyl, 18:1(11Z)/16:0) [cytosol] | several | - | - | -
SQDG1819Z160th: sulfolipid transport (18:1(9Z)/16:0) | Sulfoquinovosyldiacylglycerol (1-(9Z)-octadecenoyl,2-hexadecanoyl, 18:1(9Z)/16:0) [chloroplast] <-> Sulfoquinovosyldiacylglycerol (1-(9Z)-octadecenoyl,2-hexadecanoyl, 18:1(9Z)/16:0) [cytosol] | several | - | - | -
SUCFUMthr: succinate-fumarate antiport, chloroplast | Fumarate [chloroplast] + Succinate [cytosol] <-> Fumarate [cytosol] + Succinate [chloroplast] | several | - | - | -
THRNA1th: Neutral amino acid transporter (thr-L), chloroplast | L-Threonine [cytosol] + Sodium [cytosol] <-> Sodium [chloroplast] + L-Threonine [chloroplast] | several | - | CRv4_Au5.s2.g9042.t1 | -
THRth: Amino acid transporter (thr-L), chloroplast | L-Threonine [cytosol] + H+ [cytosol] <-> H+ [chloroplast] + L-Threonine [chloroplast] | several | - | CRv4_Au5.s1.g1788.t1 or CRv4_Au5.s7.g14019.t1 | -
TRPth: Tryptophan permease, chloroplast | H+ [cytosol] + L-Tryptophan [cytosol] <-> H+ [chloroplast] + L-Tryptophan [chloroplast] | several | - | CRv4_Au5.s13.g4507.t1 | -
TSULth: Thiosulfate porter, chloroplast | H2O [cytosol] + Thiosulfate [cytosol] + ATP [cytosol] -> Thiosulfate [chloroplast] + H+ [cytosol] + ADP [cytosol] + Phosphate [cytosol] | several | 3.6.3.25 | (CRv4_Au5.s6.g12536.t1 and CRv4_Au5.s7.g14404.t1) or (CRv4_Au5.s6.g12536.t1 and CRv4_Au5.s6.g12873.t1) | -
TYRth: Tyrosine permease, chloroplast | H+ [cytosol] + L-Tyrosine [cytosol] <-> H+ [chloroplast] + L-Tyrosine [chloroplast] | several | - | CRv4_Au5.s13.g4507.t1 | -
UDPGth: UDP-glucose antiporter, chloroplast | UDP-glucose [cytosol] + UDP [chloroplast] <-> UDP [cytosol] + UDP-glucose [chloroplast] | several | - | CRv4_Au5.s1.g1611.t1 | -
UDPth: UDP transport via diffusion, chloroplast | UDP [cytosol] <-> H+ [chloroplast] + UDP [chloroplast] | several | - | - | -
VALth: Amino acid transporter (val-L), chloroplast | H+ [cytosol] + L-Valine [cytosol] <-> H+ [chloroplast] + L-Valine [chloroplast] | several | - | CRv4_Au5.s1.g1788.t1 or CRv4_Au5.s7.g14019.t1 | -
AKGMALth: aKG/malate antiport | 2-Oxoglutarate [cytosol] + L-Malate [chloroplast] <-> L-Malate [cytosol] + 2-Oxoglutarate [chloroplast] | several | - | CRv4_Au5.s17.g7311.t1 | -
MALGLUth: malate/glutamate antiport | L-Malate [cytosol] + L-Glutamate [chloroplast] -> L-Glutamate [cytosol] + L-Malate [chloroplast] | several | - | CRv4_Au5.s17.g7309.t1 or CRv4_Au5.s17.g7310.t1 or CRv4_Au5.s17.g7311.t1 or CRv4_Au5.s6.g12607.t1 | -
MALOAAth: malate/oxaloacetate shuttle, chloroplast | L-Malate [chloroplast] + Oxaloacetate [cytosol] -> L-Malate [cytosol] + Oxaloacetate [chloroplast] | several | - | - | -
UDPGALth: UDP-galactose:UMP antiporter, chloroplast | UMP [chloroplast] + UDP-galactose [cytosol] <-> UDP-galactose [chloroplast] + UMP [cytosol] | several | - | CRv4_Au5.s1.g1611.t1 | -
UMPth: UMP transport via diffusion, chloroplast | UMP [cytosol] <-> H+ [chloroplast] + UMP [chloroplast] | several | - | - | -

Genes: CRv4_Au5.s4.g11803.t1, CRv4_Au5.s7.g14228.t1, CRv4_Au5.s12.g3233.t1, CRv4_Au5.s17.g7311.t1, CRv4_Au5.s6.g13125.t1, CRv4_Au5.s10.g767.t1, CRv4_Au5.s6.g12686.t1, CRv4_Au5.s7.g14534.t1, CRv4_Au5.s7.g14533.t1, CRv4_Au5.s23.g9861.t1, CRv4_Au5.s12.g3671.t1, CRv4_Au5.s6.g13383.t1, CRv4_Au5.s12.g3889.t1, CRv4_Au5.s6.g13574.t1, CRv4_Au5.s9.g15694.t1, CRv4_Au5.s3.g11276.t1, CRv4_Au5.s13.g4507.t1, CRv4_Au5.s6.g13244.t1, CRv4_Au5.s12.g3133.t1, CRv4_Au5.s14.g5402.t1, CRv4_Au5.s2.g9042.t1, CRv4_Au5.s1.g1788.t1, CRv4_Au5.s7.g14019.t1, CRv4_Au5.s12.g4049.t1, CRv4_Au5.s17.g7269.t1, CRv4_Au5.s16.g6221.t1, CRv4_Au5.s17.g7309.t1, CRv4_Au5.s17.g7310.t1, CRv4_Au5.s6.g12607.t1, CRv4_Au5.s6.g13617.t1, CRv4_Au5.s14.g5379.t1, CRv4_Au5.s13.g4356.t1, CRv4_Au5.s18.g8048.t1, CRv4_Au5.s16.g6479.t1, CRv4_Au5.s2.g9429.t1, CRv4_Au5.s16.g6362.t1, CRv4_Au5.s2.g9015.t2, CRv4_Au5.s9.g15392.t1, CRv4_Au5.s9.g15690.t1, CRv4_Au5.s6.g12600.t1, CRv4_Au5.s2.g8924.t1, CRv4_Au5.s3.g10394.t1, CRv4_Au5.s6.g12674.t1, CRv4_Au5.s8.g15049.t1, CRv4_Au5.s8.g15107.t1, CRv4_Au5.s12.g2868.t1, CRv4_Au5.s12.g2906.t1, CRv4_Au5.s2.g9693.t1, CRv4_Au5.s2.g9695.t1, CRv4_Au5.s11.g2503.t1, CRv4_Au5.s6.g12536.t1, CRv4_Au5.s7.g14404.t1, CRv4_Au5.s6.g12873.t1, CRv4_Au5.s1.g1611.t1